Pathway: Biosynthesis of cofactors - Cyanobium sp. NIES-981 (part 2 of 2)
KEGG pathway cyi01240
Organism: Cyanobium sp. NIES-981 (Prokaryotes > Bacteria > Cyanobacteriota > Cyanobium)
Derived from the reference map by orthology, which does not show that the pathway is active here.

## Cobalamin biosynthesis, cobyrinate a,c-diamide => cobalamin (module M00122, partly present)
1. Cob(II)yrinate a,c diamide => Adenosyl cobyrinate a,c diamide. 2 ATP + 2 Cob(II)yrinate a,c diamide + [Reduced NADPH---hemoprotein reductase] <=> 2 Triphosphate + 2 Adenosyl cobyrinate a,c diamide + [Oxidized NADPH---hemoprotein reductase] (R12184, EC 2.5.1.17). Catalysed by cob(I)alamin adenosyltransferase: CBM981_1962; cob(I)alamin adenosyltransferase: cobO (CBM981_0830), CBM981_1837.
2. Adenosyl cobyrinate a,c diamide => Adenosyl cobyrinate hexaamide. Adenosyl cobyrinate a,c diamide + 4 L-Glutamine + 4 ATP + 4 H2O <=> Adenosyl cobyrinate hexaamide + 4 L-Glutamate + 4 Orthophosphate + 4 ADP (R05225, EC 6.3.5.10). Catalysed by adenosylcobyric acid synthase: cobQ (CBM981_2681).
3. Adenosyl cobyrinate hexaamide => Adenosyl cobinamide. ATP + Adenosyl cobyrinate hexaamide + (R)-1-Aminopropan-2-ol <=> ADP + Orthophosphate + Adenosyl cobinamide (R07302, EC 6.3.1.10). Catalysed by adenosylcobinamide-phosphate synthase: cobD (CBM981_1366).
4. Adenosyl cobinamide => Adenosyl cobinamide phosphate. Adenosyl cobinamide + ATP <=> Adenosyl cobinamide phosphate + ADP (R05221, EC 2.7.1.156). Catalysed by adenosylcobinamide kinase / adenosylcobinamide-phosphate guanylyltransferase: CBM981_0592. Alternatively: Adenosyl cobinamide + GTP <=> Adenosyl cobinamide phosphate + GDP (R06558, EC 2.7.1.156). Catalysed by adenosylcobinamide kinase / adenosylcobinamide-phosphate guanylyltransferase: CBM981_0592.
* Alternative to steps 3-4: Adenosyl cobyrinate hexaamide => Adenosyl cobinamide phosphate. Adenosyl cobyrinate hexaamide + D-1-Aminopropan-2-ol O-phosphate + ATP <=> Adenosyl cobinamide phosphate + ADP + Orthophosphate (R06529, EC 6.3.1.10). Catalysed by adenosylcobinamide-phosphate synthase: cobD.
5. Adenosyl cobinamide phosphate => Adenosine-GDP-cobinamide. Adenosyl cobinamide phosphate + GTP <=> Adenosine-GDP-cobinamide + Diphosphate (R05222, EC 2.7.7.62). Catalysed by adenosylcobinamide kinase / adenosylcobinamide-phosphate guanylyltransferase: CBM981_0592.
6. New starting compound: Dimethylbenzimidazole => N1-(5-Phospho-alpha-D-ribosyl)-5,6-dimethylbenzimidazole. Reaction R04148. No gene is listed for this step.
7. N1-(5-Phospho-alpha-D-ribosyl)-5,6-dimethylbenzimidazole => alpha-Ribazole. Reaction R04594. No gene is listed for this step.
8. Adenosine-GDP-cobinamide + alpha-Ribazole => Cobamide coenzyme. Cobamide coenzyme + GMP <=> Adenosine-GDP-cobinamide + alpha-Ribazole (R05223, EC 2.7.8.26). Catalysed by adenosylcobinamide-GDP ribazoletransferase: cobS (CBM981_1999).

## De novo pyrimidine biosynthesis, glutamine (+ PRPP) => UMP (module M00051, partly present)
1. L-Glutamine => Carbamoyl phosphate. 2 ATP + L-Glutamine + HCO3- + H2O <=> 2 ADP + Orthophosphate + L-Glutamate + Carbamoyl phosphate (R00575, EC 6.3.5.5). Catalysed by carbamoyl-phosphate synthase large subunit: carB (CBM981_1101); carbamoyl-phosphate synthase small subunit: carA (CBM981_0697).
2. Carbamoyl phosphate => N-Carbamoyl-L-aspartate. Carbamoyl phosphate + L-Aspartate <=> Orthophosphate + N-Carbamoyl-L-aspartate (R01397, EC 2.1.3.2). Catalysed by aspartate carbamoyltransferase catalytic subunit: CBM981_1109, pyrB (CBM981_1933).
3. N-Carbamoyl-L-aspartate => (S)-Dihydroorotate. (S)-Dihydroorotate + H2O <=> N-Carbamoyl-L-aspartate (R01993, EC 3.5.2.3). Catalysed by dihydroorotase: pyrC (CBM981_0819), pyrC (CBM981_1054).
4. (S)-Dihydroorotate => Orotate. (S)-Dihydroorotate + Fumarate <=> Orotate + Succinate (R01867, EC 1.3.98.1). Catalysed by dihydroorotate dehydrogenase (fumarate): CBM981_1673. Alternatively: (S)-Dihydroorotate + Quinone <=> Orotate + Hydroquinone (R01868, EC 1.3.5.2). Catalysed by dihydroorotate dehydrogenase: pyrD (CBM981_2063).
5. Orotate + 5-Phospho-alpha-D-ribose 1-diphosphate => Orotidine 5'-phosphate. Orotidine 5'-phosphate + Diphosphate <=> Orotate + 5-Phospho-alpha-D-ribose 1-diphosphate (R01870, EC 2.4.2.10). Catalysed by orotate phosphoribosyltransferase: pyrE (CBM981_2008); uridine monophosphate synthetase: pyrFE (CBM981_1052).
6. Orotidine 5'-phosphate => UMP. Orotidine 5'-phosphate <=> UMP + CO2 (R00965, EC 4.1.1.23). Catalysed by orotidine-5'-phosphate decarboxylase: pyrF (CBM981_2766); uridine monophosphate synthetase: pyrFE.

## Thiamine biosynthesis, prokaryotes, AIR (+ DXP/glycine) => TMP/TPP (module M00895, partly present)
1. Sulfur-carrier protein => Adenylyl-[sulfur-carrier protein]. Reaction R07459. No gene is listed for this step.
2. Adenylyl-[sulfur-carrier protein] => Thiocarboxy-[sulfur-carrier protein]. Reaction R07461. No gene is listed for this step.
3. New starting compound: Glycine => Iminoglycine. Glycine + Oxygen <=> Iminoglycine + Hydrogen peroxide (R07463, EC 1.4.3.19). Catalysed by glycine oxidase: CBM981_2091.
4. 1-Deoxy-D-xylulose 5-phosphate + Iminoglycine + Thiocarboxy-[sulfur-carrier protein] => 2-[(2R,5Z)-2-Carboxy-4-methylthiazol-5(2H)-ylidene]ethyl phosphate. 1-Deoxy-D-xylulose 5-phosphate + Iminoglycine + Thiocarboxy-[sulfur-carrier protein] <=> 2-[(2R,5Z)-2-Carboxy-4-methylthiazol-5(2H)-ylidene]ethyl phosphate + Sulfur-carrier protein + 2 H2O (R10247, EC 2.8.1.10). Catalysed by thiazole synthase: thiG (CBM981_2367).
5. 2-[(2R,5Z)-2-Carboxy-4-methylthiazol-5(2H)-ylidene]ethyl phosphate => 2-(2-Carboxy-4-methylthiazol-5-yl)ethyl phosphate. Reaction R09977. No gene is listed for this step.
6. New starting compound: Aminoimidazole ribotide => 4-Amino-2-methyl-5-(phosphooxymethyl)pyrimidine. Aminoimidazole ribotide + S-Adenosyl-L-methionine <=> 4-Amino-2-methyl-5-(phosphooxymethyl)pyrimidine + 5'-Deoxyadenosine + L-Methionine + Formate + CO (R03472, EC 4.1.99.17). Catalysed by phosphomethylpyrimidine synthase: thiC (CBM981_2278).
7. 4-Amino-2-methyl-5-(phosphooxymethyl)pyrimidine => 4-Amino-5-hydroxymethyl-2-methylpyrimidine diphosphate. Reaction R04509. No gene is listed for this step.
8. 4-Amino-5-hydroxymethyl-2-methylpyrimidine diphosphate + 2-(2-Carboxy-4-methylthiazol-5-yl)ethyl phosphate => Thiamin monophosphate. 4-Amino-5-hydroxymethyl-2-methylpyrimidine diphosphate + 2-(2-Carboxy-4-methylthiazol-5-yl)ethyl phosphate <=> Thiamin monophosphate + Diphosphate + CO2 (R10712, EC 2.5.1.3). Catalysed by thiamine-phosphate pyrophosphorylase: thiE (CBM981_2707).
9. Thiamin monophosphate => Thiamin diphosphate. ATP + Thiamin monophosphate <=> ADP + Thiamin diphosphate (R00617, EC 2.7.4.16). Catalysed by thiamine-monophosphate kinase: thiL (CBM981_2390).

## Pyridoxal phosphate biosynthesis, erythrose-4P => pyridoxal-P (module M00124, partly present)
1. D-Erythrose 4-phosphate <=> 4-Phospho-D-erythronate. Reaction R01825. No gene is listed for this step.
2. 4-Phospho-D-erythronate <=> 2-Oxo-3-hydroxy-4-phosphobutanoate. Reaction R04210. No gene is listed for this step.
3. 2-Oxo-3-hydroxy-4-phosphobutanoate <=> O-Phospho-4-hydroxy-L-threonine. Reaction R05085. No gene is listed for this step.
4. O-Phospho-4-hydroxy-L-threonine => 2-Amino-3-oxo-4-phosphonooxybutyrate. O-Phospho-4-hydroxy-L-threonine + NAD+ <=> 2-Amino-3-oxo-4-phosphonooxybutyrate + NADH + H+ (R05681, EC 1.1.1.262). Catalysed by 4-hydroxythreonine-4-phosphate dehydrogenase: pdxA (CBM981_2386).
5. 2-Amino-3-oxo-4-phosphonooxybutyrate => 3-Amino-2-oxopropyl phosphate. 2-Amino-3-oxo-4-phosphonooxybutyrate <=> 3-Amino-2-oxopropyl phosphate + CO2 (R07406, EC 1.1.1.262). Catalysed by 4-hydroxythreonine-4-phosphate dehydrogenase: pdxA.
6. 3-Amino-2-oxopropyl phosphate => Pyridoxine phosphate. 3-Amino-2-oxopropyl phosphate + 1-Deoxy-D-xylulose 5-phosphate <=> Pyridoxine phosphate + Orthophosphate + 2 H2O (R05838, EC 2.6.99.2). Catalysed by pyridoxine 5-phosphate synthase: pdxJ (CBM981_1153).
7. Pyridoxine phosphate => Pyridoxal phosphate. Pyridoxine phosphate + Oxygen <=> Hydrogen peroxide + Pyridoxal phosphate (R00278, EC 1.4.3.5). Catalysed by pyridoxamine 5'-phosphate oxidase: CBM981_1718, pdxH (CBM981_2747).

## Molybdenum cofactor biosynthesis, GTP => molybdenum cofactor (module M00880, partly present)
1. GTP => (8S)-3',8-Cyclo-7,8-dihydroguanosine 5'-triphosphate. GTP + S-Adenosyl-L-methionine + Reduced acceptor <=> (8S)-3',8-Cyclo-7,8-dihydroguanosine 5'-triphosphate + 5'-Deoxyadenosine + L-Methionine + Acceptor (R09394, EC 4.1.99.22). Catalysed by GTP 3',8-cyclase: moaA (CBM981_2464).
2. (8S)-3',8-Cyclo-7,8-dihydroguanosine 5'-triphosphate => Precursor Z. Reaction R11372. No gene is listed for this step.
3. Precursor Z => Molybdopterin. Precursor Z + 2 Thiocarboxy-[sulfur-carrier protein] <=> Molybdopterin + 2 Sulfur-carrier protein (R09395, EC 2.8.1.12). Catalysed by molybdopterin synthase catalytic subunit: moaE (CBM981_2461).
4. Molybdopterin => Adenylated molybdopterin. ATP + Molybdopterin <=> Diphosphate + Adenylated molybdopterin (R09726, EC 2.7.7.75). Catalysed by molybdopterin adenylyltransferase: moaB (CBM981_2463).
5. Adenylated molybdopterin => Molybdoenzyme molybdenum cofactor. Adenylated molybdopterin + Molybdate <=> Molybdoenzyme molybdenum cofactor + AMP + H2O (R09735, EC 2.10.1.1). Catalysed by molybdopterin molybdotransferase: moeA (CBM981_2460).

## C1-unit interconversion, prokaryotes (module M00140, partly present)
1. Tetrahydrofolate => 5,10-Methylenetetrahydrofolate. 5,10-Methylenetetrahydrofolate + Glycine + H2O <=> Tetrahydrofolate + L-Serine (R00945, EC 2.1.2.1). Catalysed by glycine hydroxymethyltransferase: glyA (CBM981_1986).
2. 5,10-Methylenetetrahydrofolate <=> 5,10-Methenyltetrahydrofolate. 5,10-Methylenetetrahydrofolate + NADP+ <=> 5,10-Methenyltetrahydrofolate + NADPH (R01220, EC 1.5.1.5). Catalysed by methylenetetrahydrofolate dehydrogenase (NADP+) / methenyltetrahydrofolate cyclohydrolase: folD (CBM981_1224).
3. 5,10-Methenyltetrahydrofolate <=> 10-Formyltetrahydrofolate. 5,10-Methenyltetrahydrofolate + H2O <=> 10-Formyltetrahydrofolate + H+ (R01655, EC 3.5.4.9). Catalysed by methylenetetrahydrofolate dehydrogenase (NADP+) / methenyltetrahydrofolate cyclohydrolase: folD.
4. 10-Formyltetrahydrofolate => Tetrahydrofolate. Reaction R00943. No gene is listed for this step.

## Pantothenate biosynthesis, valine/L-aspartate => pantothenate (module M00119, partly present)
1. L-Valine <=> 3-Methyl-2-oxobutanoic acid. L-Valine + 2-Oxoglutarate <=> 3-Methyl-2-oxobutanoic acid + L-Glutamate (R01214, EC 2.6.1.42). Catalysed by branched-chain amino acid aminotransferase: ilvE (CBM981_0565).
2. 3-Methyl-2-oxobutanoic acid => 2-Dehydropantoate. 5,10-Methylenetetrahydrofolate + 3-Methyl-2-oxobutanoic acid + H2O <=> Tetrahydrofolate + 2-Dehydropantoate (R01226, EC 2.1.2.11). Catalysed by 3-methyl-2-oxobutanoate hydroxymethyltransferase: panB (CBM981_1359).
3. 2-Dehydropantoate => (R)-Pantoate. Reaction R02472. No gene is listed for this step.
4. New starting compound: L-Aspartate => beta-Alanine. Reaction R00489. No gene is listed for this step.
5. (R)-Pantoate + beta-Alanine => Pantothenate. ATP + (R)-Pantoate + beta-Alanine <=> AMP + Diphosphate + Pantothenate (R02473, EC 6.3.2.1). Catalysed by pantoate ligase / CMP/dCMP kinase: panC_cmk (CBM981_1811).

## Further reactions
* Chorismate <=> 4-Hydroxybenzoate. 4-Hydroxybenzoate + Pyruvate <=> Chorismate (R01302, EC 4.1.3.40). Catalysed by chorismate lyase: CBM981_2135.
* 4-Hydroxybenzoate + all-trans-Polyprenyl diphosphate => 4-Hydroxy-3-polyprenylbenzoate. all-trans-Polyprenyl diphosphate + 4-Hydroxybenzoate <=> 4-Hydroxy-3-polyprenylbenzoate + Diphosphate (R05000, EC 2.5.1.39). Catalysed by 4-hydroxybenzoate polyprenyltransferase: CBM981_1282.
* 4-Hydroxy-3-polyprenylbenzoate => 2-Polyprenylphenol. 2-Polyprenylphenol + CO2 <=> 4-Hydroxy-3-polyprenylbenzoate (R04985, EC 4.1.1.98). Catalysed by 4-hydroxy-3-polyprenylbenzoate decarboxylase: CBM981_0720; flavin prenyltransferase: CBM981_0234.
* 2-Polyprenyl-6-methoxyphenol => 2-Methoxy-6-all-trans-polyprenyl-1,4-benzoquinol. 2-Polyprenyl-6-methoxyphenol + Oxygen <=> 2-Methoxy-6-all-trans-polyprenyl-1,4-benzoquinol + H2O (R12658, EC 1.14.13.-). Catalysed by 2-octaprenyl-6-methoxyphenol hydroxylase: visC (CBM981_1088).
* Coproporphyrin III => Fe-coproporphyrin III. Fe-coproporphyrin III + 2 H+ <=> Coproporphyrin III + Fe2+ (R11329, EC 4.99.1.9). Catalysed by protoporphyrin/coproporphyrin ferrochelatase: hemH.
* D-Fructose 6-phosphate => D-Mannose 6-phosphate. D-Mannose 6-phosphate <=> D-Fructose 6-phosphate (R00772, EC 5.3.1.8). Catalysed by mannose-6-phosphate isomerase: CBM981_1160.
* 7,8-Dihydroneopterin => 6-(Hydroxymethyl)-7,8-dihydropterin. 7,8-Dihydroneopterin <=> Glycolaldehyde + 6-(Hydroxymethyl)-7,8-dihydropterin (R03504, EC 4.1.2.25). Catalysed by 7,8-dihydroneopterin aldolase/epimerase/oxygenase: folB (CBM981_0756).
* 6-(Hydroxymethyl)-7,8-dihydropterin => Dihydropteroate. 6-(Hydroxymethyl)-7,8-dihydropterin + 4-Aminobenzoate <=> Dihydropteroate + H2O (R03066, EC 2.5.1.15). Catalysed by dihydropteroate synthase: folP (CBM981_1093).
* 6-Hydroxymethyl-7,8-dihydropterin diphosphate => Dihydropteroate. 6-Hydroxymethyl-7,8-dihydropterin diphosphate + 4-Aminobenzoate <=> Diphosphate + Dihydropteroate (R03067, EC 2.5.1.15). Catalysed by dihydropteroate synthase: folP.
* Dihydropteroate => Dihydrofolate. ATP + Dihydropteroate + L-Glutamate <=> ADP + Orthophosphate + Dihydrofolate (R02237, EC 6.3.2.12, 6.3.2.17). Catalysed by dihydrofolate synthase / folylpolyglutamate synthase: folC (CBM981_1346).
* UDP-glucose => UDP-glucuronate. UDP-glucose + H2O + 2 NAD+ <=> UDP-glucuronate + 2 NADH + 2 H+ (R00286, EC 1.1.1.22). Catalysed by UDPglucose 6-dehydrogenase: ugd (CBM981_2055).
* L-Gulonate => L-Gulono-1,4-lactone. L-Gulono-1,4-lactone + H2O <=> L-Gulonate (R02933, EC 3.1.1.17). Catalysed by gluconolactonase: CBM981_1651.
* D-4'-Phosphopantothenate => (R)-4'-Phosphopantothenoyl-L-cysteine. CTP + D-4'-Phosphopantothenate + L-Cysteine <=> CMP + Diphosphate + (R)-4'-Phosphopantothenoyl-L-cysteine (R04231, EC 6.3.2.5). Catalysed by phosphopantothenoylcysteine decarboxylase / phosphopantothenate---cysteine ligase: coaBC (CBM981_1928).
* (R)-4'-Phosphopantothenoyl-L-cysteine => Pantetheine 4'-phosphate. (R)-4'-Phosphopantothenoyl-L-cysteine <=> Pantetheine 4'-phosphate + CO2 (R03269, EC 4.1.1.36). Catalysed by phosphopantothenoylcysteine decarboxylase / phosphopantothenate---cysteine ligase: coaBC.
* Pantetheine 4'-phosphate => Dephospho-CoA. ATP + Pantetheine 4'-phosphate <=> Diphosphate + Dephospho-CoA (R03035, EC 2.7.7.3). Catalysed by pantetheine-phosphate adenylyltransferase: coaD (CBM981_0536).
* 5-Amino-6-(1-D-ribitylamino)uracil => 5-Amino-5-(4-hydroxybenzyl)-6-(D-ribitylimino)-5,6-dihydrouracil. 5-Amino-6-(1-D-ribitylamino)uracil + L-Tyrosine + S-Adenosyl-L-methionine <=> 5-Amino-5-(4-hydroxybenzyl)-6-(D-ribitylimino)-5,6-dihydrouracil + Iminoglycine + L-Methionine + 5'-Deoxyadenosine (R12161, EC 2.5.1.147). Catalysed by 5-amino-6-(D-ribitylamino)uracil---L-tyrosine 4-hydroxyphenyl transferase: cofH (CBM981_0450).
* 5-Amino-5-(4-hydroxybenzyl)-6-(D-ribitylimino)-5,6-dihydrouracil => 7,8-Didemethyl-8-hydroxy-5-deazariboflavin. 5-Amino-5-(4-hydroxybenzyl)-6-(D-ribitylimino)-5,6-dihydrouracil + S-Adenosyl-L-methionine <=> 7,8-Didemethyl-8-hydroxy-5-deazariboflavin + Ammonia + L-Methionine + 5'-Deoxyadenosine (R12162, EC 4.3.1.32). Catalysed by 7,8-didemethyl-8-hydroxy-5-deazariboflavin synthase: cofG (CBM981_1919).
* (2R)-O-Phospho-3-sulfolactate => (2R)-3-Sulfolactate. (2R)-O-Phospho-3-sulfolactate + H2O <=> (2R)-3-Sulfolactate + Orthophosphate (R05789, EC 3.1.3.71). Catalysed by 2-phosphosulfolactate phosphatase: comB (CBM981_0719).
* Pantothenate => D-4'-Phosphopantothenate. ATP + Pantothenate <=> ADP + D-4'-Phosphopantothenate (R03018, EC 2.7.1.33). Catalysed by type III pantothenate kinase: CBM981_3059.
* 3-Aminopropanal => beta-Alanine. 3-Aminopropanal + NAD+ + H2O <=> beta-Alanine + NADH + H+ (R00904, EC 1.2.1.3). Catalysed by aldehyde dehydrogenase (NAD+): alkH (CBM981_1740).
* 8-Amino-7-(carboxyamino)nonanoate => Dethiobiotin. 8-Amino-7-(carboxyamino)nonanoate + ATP <=> Dethiobiotin + ADP + Orthophosphate (R12934, EC 6.3.3.3). Catalysed by dethiobiotin synthetase: bioD.
* gamma-L-Glutamyl-L-cysteine => Glutathione. ATP + gamma-L-Glutamyl-L-cysteine + Glycine <=> ADP + Orthophosphate + Glutathione (R00497, EC 6.3.2.3). Catalysed by glutathione synthase: gshB (CBM981_3224).
* 2-Methyl-6-solanyl-1,4-benzoquinol => Plastoquinol-9. S-Adenosyl-L-methionine + 2-Methyl-6-solanyl-1,4-benzoquinol <=> S-Adenosyl-L-homocysteine + Plastoquinol-9 (R10709, EC 2.1.1.295). Catalysed by MPBQ/MSBQ methyltransferase: CBM981_1908.
* Chorismate => 4-Amino-4-deoxychorismate. Chorismate + L-Glutamine <=> 4-Amino-4-deoxychorismate + L-Glutamate (R01716, EC 2.6.1.85). Catalysed by para-aminobenzoate synthetase component II: pabA (CBM981_3231); para-aminobenzoate synthetase component I: CBM981_2498.
* 2-Methyl-6-phytylquinol => 2,3-Dimethyl-5-phytylquinol. 2-Methyl-6-phytylquinol + S-Adenosyl-L-methionine <=> 2,3-Dimethyl-5-phytylquinol + S-Adenosyl-L-homocysteine (R07501, EC 2.1.1.295). Catalysed by MPBQ/MSBQ methyltransferase: CBM981_1908.
* Heme => Heme O. Heme + H2O + trans,trans-Farnesyl diphosphate <=> Heme O + Diphosphate (R07411, EC 2.5.1.141). Catalysed by heme o synthase: ctaB (CBM981_1294).
* Heme O => Heme A. Heme O + H2O + 2 Acceptor <=> Heme A + 2 Reduced acceptor (R07412, EC 1.17.99.9). Catalysed by heme a synthase: CBM981_1295.
* GTP => 7,8-Dihydroneopterin 3'-triphosphate. GTP + H2O <=> 7,8-Dihydroneopterin 3'-triphosphate + Formate (R00424, EC 3.5.4.16). Catalysed by GTP cyclohydrolase IA: mtrA (CBM981_0853).
* 7,8-Dihydroneopterin 3'-triphosphate => 6-Pyruvoyltetrahydropterin. 7,8-Dihydroneopterin 3'-triphosphate <=> 6-Pyruvoyltetrahydropterin + Triphosphate (R04286, EC 4.2.3.12). Catalysed by 6-pyruvoyltetrahydropterin/6-carboxytetrahydropterin synthase: CBM981_0117, CBM981_3108.
* 4-Methyl-5-(2-phosphooxyethyl)thiazole + 4-Amino-5-hydroxymethyl-2-methylpyrimidine diphosphate => Thiamin monophosphate. 4-Amino-5-hydroxymethyl-2-methylpyrimidine diphosphate + 4-Methyl-5-(2-phosphooxyethyl)thiazole <=> Diphosphate + Thiamin monophosphate (R03223, EC 2.5.1.3). Catalysed by thiamine-phosphate pyrophosphorylase: thiE.
* NAD+ => NADP+. ATP + NAD+ <=> ADP + NADP+ (R00104, EC 2.7.1.23). Catalysed by NAD+ kinase: ppnK (CBM981_2713), ppnK (CBM981_3168).
* Tetrahydrofolate <=> THF-L-glutamate. ATP + Tetrahydrofolate + L-Glutamate <=> ADP + Orthophosphate + THF-L-glutamate (R00942, EC 6.3.2.17). Catalysed by dihydrofolate synthase / folylpolyglutamate synthase: folC.
* UDP-glucuronate <=> UDP-D-galacturonate (R01385, EC 5.1.3.6). Catalysed by UDP-glucuronate 4-epimerase: CBM981_2053.
* Enzyme N6-(dihydrolipoyl)lysine <=> Enzyme N6-(lipoyl)lysine. Enzyme N6-(dihydrolipoyl)lysine + NAD+ <=> Enzyme N6-(lipoyl)lysine + NADH + H+ (R07618, EC 1.8.1.4). Catalysed by dihydrolipoyl dehydrogenase: lpdA (CBM981_1341).
* L-Methionine => S-Adenosyl-L-methionine. Orthophosphate + Diphosphate + S-Adenosyl-L-methionine <=> ATP + L-Methionine + H2O (R00177, EC 2.5.1.6). Catalysed by S-adenosylmethionine synthetase: metK (CBM981_1787).
* Cob(I)alamin => Cobamide coenzyme. ATP + Cob(I)alamin <=> Triphosphate + Cobamide coenzyme (R01492, EC 2.5.1.17). Catalysed by cob(I)alamin adenosyltransferase: CBM981_1962; cob(I)alamin adenosyltransferase: cobO, CBM981_1837.
* L-Cysteine => [Enzyme]-S-sulfanylcysteine. [Enzyme]-cysteine + L-Cysteine <=> [Enzyme]-S-sulfanylcysteine + L-Alanine (R07460, EC 2.8.1.7). Catalysed by cysteine desulfurase: nifS (CBM981_0530), iscS (CBM981_3209).
* Octanoic acid => [Lipoyl-carrier protein E2]-N6-octanoyl-L-lysine. ATP + Octanoic acid + Lipoyl-carrier protein E2 <=> [Lipoyl-carrier protein E2]-N6-octanoyl-L-lysine + AMP + Diphosphate (R12429, EC 6.3.1.20). Catalysed by lipoate---protein ligase: CBM981_0856.
* THF-polyglutamate <=> THF-polyglutamate. ATP + THF-polyglutamate(n) + L-Glutamate <=> ADP + Orthophosphate + THF-polyglutamate(n+1) (R04241, EC 6.3.2.17). Catalysed by dihydrofolate synthase / folylpolyglutamate synthase: folC.

## Other genes on the map
* folK (CBM981_2038): 2-amino-4-hydroxy-6-hydroxymethyldihydropteridinepyrophosphokinase [K00950; EC 2.7.6.3]

## Modules complete in this genome
* Adenine ribonucleotide biosynthesis, IMP => ADP,ATP (M00049)
* Pyrimidine ribonucleotide biosynthesis, UMP => UDP/UTP,CDP/CTP (M00052)
* NAD biosynthesis, aspartate => quinolinate => NAD (M00115)
* Heme biosynthesis, plants and bacteria, glutamate => heme (M00121)
* Biotin biosynthesis, pimeloyl-ACP/CoA => biotin (M00123)
* Pimeloyl-ACP biosynthesis, BioC-BioH pathway, malonyl-ACP => pimeloyl-ACP (M00572)
* Lipoic acid biosynthesis, plants and bacteria, octanoyl-ACP => dihydrolipoyl-E2/H (M00881)
